A KEGG organism pathway
Organism: Bacteroides helcogenes (Prokaryotes > Bacteria > Bacteroidota > Bacteroides)
Genes are placed on KEGG's reference pathway by orthology. The organism may not use every step.

[Reaction sequence 1]
1) Pyruvate => (S)-2-Acetolactate. (S)-2-Acetolactate + CO2 <=> 2 Pyruvate (R00226, EC 2.2.1.6). Catalysed by acetolactate synthase I/II/III large subunit: Bache_3322; acetolactate synthase I/III small subunit: Bache_3321.
2) (S)-2-Acetolactate <=> 3-Hydroxy-3-methyl-2-oxobutanoic acid (R05071, EC 1.1.1.86). Catalysed by ketol-acid reductoisomerase: Bache_3319.
3) 3-Hydroxy-3-methyl-2-oxobutanoic acid => (R)-2,3-Dihydroxy-3-methylbutanoate. (R)-2,3-Dihydroxy-3-methylbutanoate + NADP+ <=> 3-Hydroxy-3-methyl-2-oxobutanoic acid + NADPH + H+ (R04440, EC 1.1.1.86). Catalysed by ketol-acid reductoisomerase: Bache_3319.
  Alternative to steps 2-3: (S)-2-Acetolactate => (R)-2,3-Dihydroxy-3-methylbutanoate. (R)-2,3-Dihydroxy-3-methylbutanoate + NADP+ <=> (S)-2-Acetolactate + NADPH + H+ (R04439, EC 1.1.1.86). Catalysed by ketol-acid reductoisomerase: Bache_3319.
4) (R)-2,3-Dihydroxy-3-methylbutanoate => 3-Methyl-2-oxobutanoic acid. (R)-2,3-Dihydroxy-3-methylbutanoate <=> 3-Methyl-2-oxobutanoic acid + H2O (R04441, EC 4.2.1.9). Catalysed by dihydroxy-acid dehydratase: Bache_3323.
5) 3-Methyl-2-oxobutanoic acid <=> L-Valine. L-Valine + 2-Oxoglutarate <=> 3-Methyl-2-oxobutanoic acid + L-Glutamate (R01214, EC 2.6.1.42). Catalysed by branched-chain amino acid aminotransferase: Bache_0133.
6) New starting compound: 2-Oxobutanoate => (S)-2-Aceto-2-hydroxybutanoate. Pyruvate + 2-Oxobutanoate <=> (S)-2-Aceto-2-hydroxybutanoate + CO2 (R08648, EC 2.2.1.6). Catalysed by acetolactate synthase I/II/III large subunit: Bache_3322; acetolactate synthase I/III small subunit: Bache_3321.
7) (S)-2-Aceto-2-hydroxybutanoate <=> (R)-3-Hydroxy-3-methyl-2-oxopentanoate (R05069, EC 1.1.1.86). Catalysed by ketol-acid reductoisomerase: Bache_3319.
8) (R)-3-Hydroxy-3-methyl-2-oxopentanoate => (R)-2,3-Dihydroxy-3-methylpentanoate. (R)-2,3-Dihydroxy-3-methylpentanoate + NADP+ <=> (R)-3-Hydroxy-3-methyl-2-oxopentanoate + NADPH + H+ (R05068, EC 1.1.1.86). Catalysed by ketol-acid reductoisomerase: Bache_3319.
9) (R)-2,3-Dihydroxy-3-methylpentanoate => (S)-3-Methyl-2-oxopentanoic acid. (R)-2,3-Dihydroxy-3-methylpentanoate <=> (S)-3-Methyl-2-oxopentanoic acid + H2O (R05070, EC 4.2.1.9). Catalysed by dihydroxy-acid dehydratase: Bache_3323.
10) (S)-3-Methyl-2-oxopentanoic acid <=> L-Isoleucine. L-Isoleucine + 2-Oxoglutarate <=> (S)-3-Methyl-2-oxopentanoic acid + L-Glutamate (R02199, EC 2.6.1.42). Catalysed by branched-chain amino acid aminotransferase: Bache_0133.

[Reaction sequence 2]
1) Oxaloacetate + Acetyl-CoA => Citrate. Citrate + CoA <=> Acetyl-CoA + H2O + Oxaloacetate (R00351, EC 2.3.3.1, 2.3.3.5). Catalysed by citrate synthase: Bache_3313.
2) Citrate => Isocitrate. Citrate <=> cis-Aconitate + H2O (R01325, EC 4.2.1.3). Catalysed by aconitate hydratase: Bache_3315. Then: Isocitrate <=> cis-Aconitate + H2O (R01900, EC 4.2.1.3). Catalysed by aconitate hydratase: Bache_3315. Alternatively: Citrate <=> Isocitrate (R01324, EC 4.2.1.3). Catalysed by aconitate hydratase: Bache_3315.
3) Isocitrate => 2-Oxoglutarate. Isocitrate + NADP+ <=> Oxalosuccinate + NADPH + H+ (R01899, EC 1.1.1.42). Catalysed by isocitrate dehydrogenase: Bache_3314. Then: Oxalosuccinate <=> 2-Oxoglutarate + CO2 (R00268, EC 1.1.1.42). Catalysed by isocitrate dehydrogenase: Bache_3314. Alternatively: Isocitrate + NADP+ <=> 2-Oxoglutarate + CO2 + NADPH + H+ (R00267, EC 1.1.1.42). Catalysed by isocitrate dehydrogenase: Bache_3314.

[Reaction sequence 3]
1) Pyruvate => (R)-2-Methylmalate. Acetyl-CoA + Pyruvate + H2O <=> (R)-2-Methylmalate + CoA (R07399, EC 2.3.3.21). Catalysed by (R)-citramalate synthase: Bache_3169.
2) (R)-2-Methylmalate => 2-Methylmaleate. (R)-2-Methylmalate <=> 2-Methylmaleate + H2O (R03896, EC 4.2.1.35). Catalysed by 3-isopropylmalate/(R)-2-methylmalate dehydratase large subunit: Bache_3171; 3-isopropylmalate/(R)-2-methylmalate dehydratase small subunit: Bache_3170.
3) 2-Methylmaleate => D-erythro-3-Methylmalate. 2-Methylmaleate + H2O <=> D-erythro-3-Methylmalate (R03898, EC 4.2.1.35). Catalysed by 3-isopropylmalate/(R)-2-methylmalate dehydratase large subunit: Bache_3171; 3-isopropylmalate/(R)-2-methylmalate dehydratase small subunit: Bache_3170.
4) D-erythro-3-Methylmalate => 2-Oxobutanoate. 2-Oxobutanoate + CO2 + NADH + H+ <=> D-erythro-3-Methylmalate + NAD+ (R00994, EC 1.1.1.85). Catalysed by 3-isopropylmalate dehydrogenase: Bache_3167.

[Reaction sequence 4]
1) 3-Methyl-2-oxobutanoic acid + Acetyl-CoA => alpha-Isopropylmalate. alpha-Isopropylmalate + CoA <=> Acetyl-CoA + 3-Methyl-2-oxobutanoic acid + H2O (R01213, EC 2.3.3.13). Catalysed by 2-isopropylmalate synthase: Bache_3172.
2) alpha-Isopropylmalate => (2R,3S)-3-Isopropylmalate. alpha-Isopropylmalate <=> 2-Isopropylmaleate + H2O (R03968, EC 4.2.1.33). Catalysed by 3-isopropylmalate/(R)-2-methylmalate dehydratase large subunit: Bache_3171; 3-isopropylmalate/(R)-2-methylmalate dehydratase small subunit: Bache_3170. Then: (2R,3S)-3-Isopropylmalate <=> 2-Isopropylmaleate + H2O (R04001, EC 4.2.1.33). Catalysed by 3-isopropylmalate/(R)-2-methylmalate dehydratase large subunit: Bache_3171; 3-isopropylmalate/(R)-2-methylmalate dehydratase small subunit: Bache_3170.
3) (2R,3S)-3-Isopropylmalate => 4-Methyl-2-oxopentanoate. (2R,3S)-3-Isopropylmalate + NAD+ <=> (2S)-2-Isopropyl-3-oxosuccinate + NADH + H+ (R04426, EC 1.1.1.85). Catalysed by 3-isopropylmalate dehydrogenase: Bache_3167. Then: 4-Methyl-2-oxopentanoate + CO2 <=> (2S)-2-Isopropyl-3-oxosuccinate (R01652). Non-enzymatic.

[Reaction sequence 5 (genes listed for only part of it)]
1) Pyruvate + Thiamin diphosphate => 2-(alpha-Hydroxyethyl)thiamine diphosphate. Pyruvate + Thiamin diphosphate <=> 2-(alpha-Hydroxyethyl)thiamine diphosphate + CO2 (R00014, EC 2.2.1.6). Catalysed by acetolactate synthase I/II/III large subunit: Bache_3322; acetolactate synthase I/III small subunit: Bache_3321.
2) 2-(alpha-Hydroxyethyl)thiamine diphosphate + Enzyme N6-(lipoyl)lysine => [Dihydrolipoyllysine-residue acetyltransferase] S-acetyldihydrolipoyllysine + Thiamin diphosphate. Reaction R03270. No gene is listed for this step.
3) [Dihydrolipoyllysine-residue acetyltransferase] S-acetyldihydrolipoyllysine => Acetyl-CoA + Enzyme N6-(dihydrolipoyl)lysine. Reaction R02569. No gene is listed for this step.
  Alternative to steps 1-3: Pyruvate => Acetyl-CoA. Pyruvate + CoA + NAD+ <=> Acetyl-CoA + CO2 + NADH + H+ (R00209, EC 1.2.1.104). Catalysed by dihydrolipoyl dehydrogenase: Bache_0734. Alternatively: 2 Reduced ferredoxin + Acetyl-CoA + CO2 + 2 H+ <=> 2 Oxidized ferredoxin + Pyruvate + CoA (R01196, EC 1.2.7.1, 1.2.7.11). Catalysed by 2-oxoglutarate/2-oxoacid ferredoxin oxidoreductase subunit alpha: Bache_0923, Bache_2871; 2-oxoglutarate/2-oxoacid ferredoxin oxidoreductase subunit beta: Bache_0922, Bache_2873; pyruvate-ferredoxin/flavodoxin oxidoreductase: Bache_3115. Alternatively: Pyruvate + CoA + Oxidized flavodoxin <=> Acetyl-CoA + CO2 + Reduced flavodoxin (R10866, EC 1.2.8.1). Catalysed by pyruvate-ferredoxin/flavodoxin oxidoreductase: Bache_3115.
4) Enzyme N6-(dihydrolipoyl)lysine => Enzyme N6-(lipoyl)lysine. Enzyme N6-(dihydrolipoyl)lysine + NAD+ <=> Enzyme N6-(lipoyl)lysine + NADH + H+ (R07618, EC 1.8.1.4). Catalysed by dihydrolipoyl dehydrogenase: Bache_0734.

[Reaction sequence 6 (genes listed for only part of it)]
1) L-Glutamate => N-Acetyl-L-glutamate. Reaction R00259. No gene is listed for this step.
2) N-Acetyl-L-glutamate => N-Acetyl-L-glutamate 5-phosphate. ATP + N-Acetyl-L-glutamate <=> ADP + N-Acetyl-L-glutamate 5-phosphate (R02649, EC 2.7.2.8). Catalysed by acetylglutamate kinase: Bache_0529.
3) N-Acetyl-L-glutamate 5-phosphate => N-Acetyl-L-glutamate 5-semialdehyde. N-Acetyl-L-glutamate 5-semialdehyde + Orthophosphate + NADP+ <=> N-Acetyl-L-glutamate 5-phosphate + NADPH + H+ (R03443, EC 1.2.1.38). Catalysed by N-acetyl-gamma-glutamyl-phosphate reductase: Bache_0282.
4) N-Acetyl-L-glutamate 5-semialdehyde => N-Acetylornithine. N-Acetylornithine + 2-Oxoglutarate <=> N-Acetyl-L-glutamate 5-semialdehyde + L-Glutamate (R02283, EC 2.6.1.11). Catalysed by acetylornithine/N-succinyldiaminopimelate aminotransferase: Bache_0283.
5) N-Acetylornithine => L-Ornithine. N-Acetylornithine + H2O <=> Acetate + L-Ornithine (R00669, EC 3.5.1.16). Catalysed by acetylornithine deacetylase: Bache_0455.

[Further reactions]
  L-Aspartate => 4-Phospho-L-aspartate. ATP + L-Aspartate <=> ADP + 4-Phospho-L-aspartate (R00480, EC 2.7.2.4). Catalysed by aspartate kinase: Bache_1878.
  4-Phospho-L-aspartate => L-Aspartate 4-semialdehyde. L-Aspartate 4-semialdehyde + Orthophosphate + NADP+ <=> 4-Phospho-L-aspartate + NADPH + H+ (R02291, EC 1.2.1.11). Catalysed by aspartate-semialdehyde dehydrogenase: Bache_0385.
  Links 2-Oxoglutarate + L-Phenylalanine and L-Glutamate + Phenylpyruvate. L-Phenylalanine + 2-Oxoglutarate <=> Phenylpyruvate + L-Glutamate (R00694, EC 2.6.1.1). Catalysed by aspartate aminotransferase: Bache_0214, Bache_2087.
  Links 2-Oxoglutarate + L-Tyrosine and L-Glutamate + 3-(4-Hydroxyphenyl)pyruvate. L-Tyrosine + 2-Oxoglutarate <=> 3-(4-Hydroxyphenyl)pyruvate + L-Glutamate (R00734, EC 2.6.1.1). Catalysed by aspartate aminotransferase: Bache_0214, Bache_2087.
  2-Oxoglutarate => Succinyl-CoA. 2 Reduced ferredoxin + Succinyl-CoA + CO2 + 2 H+ <=> 2 Oxidized ferredoxin + 2-Oxoglutarate + CoA (R01197, EC 1.2.7.11, 1.2.7.3). Catalysed by 2-oxoglutarate/2-oxoacid ferredoxin oxidoreductase subunit alpha: Bache_0923, Bache_2871; 2-oxoglutarate/2-oxoacid ferredoxin oxidoreductase subunit beta: Bache_0922, Bache_2873; 2-oxoglutarate ferredoxin oxidoreductase subunit delta: Bache_2870; 2-oxoglutarate ferredoxin oxidoreductase subunit gamma: Bache_2874.
  2-Oxoglutarate => Succinyl-CoA. 2-Oxoglutarate + CoA + NAD+ <=> Succinyl-CoA + CO2 + NADH + H+ (R08549, EC 1.2.1.105). Catalysed by dihydrolipoyl dehydrogenase: Bache_0734.
  2-Oxoadipate => Glutaryl-CoA. 2-Oxoadipate + CoA + NAD+ <=> Glutaryl-CoA + CO2 + NADH + H+ (R01933, EC 1.2.1.-). Catalysed by dihydrolipoyl dehydrogenase: Bache_0734.
  3-Methyl-2-oxobutanoic acid => 2-Methylpropanoyl-CoA. 3-Methyl-2-oxobutanoic acid + CoA + NAD+ <=> 2-Methylpropanoyl-CoA + CO2 + NADH + H+ (R01210, EC 1.2.1.25). Catalysed by dihydrolipoyl dehydrogenase: Bache_0734.
  2-Oxobutanoate <=> (S)-2-Aminobutanoate. (S)-2-Aminobutanoate + 2-Oxoglutarate <=> 2-Oxobutanoate + L-Glutamate (R10991, EC 2.6.1.42). Catalysed by branched-chain amino acid aminotransferase: Bache_0133.
  (S)-3-Methyl-2-oxopentanoic acid => (S)-2-Methylbutanoyl-CoA. (S)-3-Methyl-2-oxopentanoic acid + CoA + NAD+ <=> (S)-2-Methylbutanoyl-CoA + CO2 + NADH + H+ (R03171, EC 1.2.1.25). Catalysed by dihydrolipoyl dehydrogenase: Bache_0734.
  Oxaloacetate <=> L-Aspartate. L-Aspartate + 2-Oxoglutarate <=> Oxaloacetate + L-Glutamate (R00355, EC 2.6.1.1). Catalysed by aspartate aminotransferase: Bache_0214, Bache_2087.
  alpha-Isopropylmalate => (2R,3S)-3-Isopropylmalate. (2R,3S)-3-Isopropylmalate <=> alpha-Isopropylmalate (R10170, EC 4.2.1.33). Catalysed by 3-isopropylmalate/(R)-2-methylmalate dehydratase large subunit: Bache_3171; 3-isopropylmalate/(R)-2-methylmalate dehydratase small subunit: Bache_3170.
  (2R,3S)-3-Isopropylmalate => 4-Methyl-2-oxopentanoate. (2R,3S)-3-Isopropylmalate + NAD+ <=> 4-Methyl-2-oxopentanoate + CO2 + NADH + H+ (R10052, EC 1.1.1.85). Catalysed by 3-isopropylmalate dehydrogenase: Bache_3167.
  4-Methyl-2-oxopentanoate <=> L-Leucine. L-Leucine + 2-Oxoglutarate <=> 4-Methyl-2-oxopentanoate + L-Glutamate (R01090, EC 2.6.1.42). Catalysed by branched-chain amino acid aminotransferase: Bache_0133.
  4-Methyl-2-oxopentanoate => 3-Methylbutanoyl-CoA. 4-Methyl-2-oxopentanoate + CoA + NAD+ <=> 3-Methylbutanoyl-CoA + CO2 + NADH + H+ (R01651, EC 1.2.1.25). Catalysed by dihydrolipoyl dehydrogenase: Bache_0734.
  2-(2'-Methylthio)ethylmalic acid <=> 3-(2'-Methylthio)ethylmalic acid (R08620, EC 4.2.1.170). Catalysed by 3-isopropylmalate/(R)-2-methylmalate dehydratase large subunit: Bache_3171.
  Links 2-Oxo-5-methylthiopentanoic acid and Homomethionine. 2-Oxo-5-methylthiopentanoic acid + L-Amino acid <=> Homomethionine + 2-Oxo acid (R08622, EC 2.6.1.-). Catalysed by branched-chain amino acid aminotransferase: Bache_0133.
  2-(3'-Methylthio)propylmalic acid <=> 3-(3'-Methylthio)propylmalic acid (R08624, EC 4.2.1.170). Catalysed by 3-isopropylmalate/(R)-2-methylmalate dehydratase large subunit: Bache_3171.
  Links 2-Oxo-6-methylthiohexanoic acid and Dihomomethionine. 2-Oxo-6-methylthiohexanoic acid + L-Amino acid <=> Dihomomethionine + 2-Oxo acid (R08626, EC 2.6.1.-). Catalysed by branched-chain amino acid aminotransferase: Bache_0133.
  2-(4'-Methylthio)butylmalic acid <=> 3-(4'-Methylthio)butylmalic acid (R08628, EC 4.2.1.170). Catalysed by 3-isopropylmalate/(R)-2-methylmalate dehydratase large subunit: Bache_3171.
  2-(5'-Methylthio)pentylmalic acid <=> 3-(5'-Methylthio)pentylmalic acid (R08634, EC 4.2.1.170). Catalysed by 3-isopropylmalate/(R)-2-methylmalate dehydratase large subunit: Bache_3171.
  2-(6'-Methylthio)hexylmalic acid <=> 3-(6'-Methylthio)hexylmalic acid (R08641, EC 4.2.1.170). Catalysed by 3-isopropylmalate/(R)-2-methylmalate dehydratase large subunit: Bache_3171.
  2-(7'-Methylthio)heptylmalic acid <=> 3-(7'-Methylthio)heptylmalic acid (R08645, EC 4.2.1.170). Catalysed by 3-isopropylmalate/(R)-2-methylmalate dehydratase large subunit: Bache_3171.

This pathway is 2-Oxocarboxylic acid metabolism - Bacteroides helcogenes.
KEGG pathway bhl01210
Class: Pathway map

[Modules complete in this genome]
  Valine/isoleucine biosynthesis, pyruvate => valine / 2-oxobutanoate => isoleucine (M00019)
  Citrate cycle, first carbon oxidation, oxaloacetate => 2-oxoglutarate (M00010)
  Isoleucine biosynthesis, pyruvate => 2-oxobutanoate (M00535)
  Leucine biosynthesis, 2-oxoisovalerate => 2-oxoisocaproate (M00432)
  Pyruvate oxidation, pyruvate => acetyl-CoA (M00307)
